Glycine and Serine Metabolism in an organism or community that the file does not name
Subsystem of lane121s003952_megahit (franciscozorrilla/soil_auxo), a genome-scale metabolic model of an organism or community that the file does not name. It holds 10 reactions and 13 genes.
The model file names no subsystems; reactions are grouped by the subsystem or pathway that their identifiers have in BiGG, VMH, KEGG or MetaCyc, so a group may be only a fragment of its pathway.

1. D-serine dehydrogenase (DSERDHr)
   Nicotinamide adenine dinucleotide phosphate + D-Serine ⇌ 2-Aminomalonate semialdehyde + H+ + Nicotinamide adenine dinucleotide phosphate - reduced  (cytosol)
   Genes: k141_137_flag_0_multi_230_9901_len_278176_120 or k141_181_flag_1_multi_236_9896_len_272653_32
   Rhea 30107, 30108; MetaNetX MNXR97797

2. L-serine dehydrogenase (LSERDHr), EC 1.1.1.276
   Nicotinamide adenine dinucleotide phosphate + L-Serine ⇌ 2-Aminomalonate semialdehyde + H+ + Nicotinamide adenine dinucleotide phosphate - reduced  (cytosol)
   Genes: k141_137_flag_0_multi_230_9901_len_278176_120 or k141_181_flag_1_multi_236_9896_len_272653_32
   Rhea 21596, 21597; KEGG R06126; MetaNetX MNXR101242

3. Glycerate kinase (GLYCK2), EC 2.7.1.165, 2.7.1.31
   ATP + (R)-Glycerate → D-Glycerate 2-phosphate + ADP + H+  (cytosol)
   Genes: k141_94_flag_0_multi_229_0932_len_421713_445
   Rhea 27377, 27378; KEGG R08572; MetaNetX MNXR100329

4. Phosphoglycerate dehydrogenase (PGCD), EC 1.1.1.95
   3-Phospho-D-glycerate + Nicotinamide adenine dinucleotide → 3-Phosphohydroxypyruvate + H+ + Nicotinamide adenine dinucleotide - reduced  (cytosol)
   Genes: k141_184_flag_0_multi_229_9973_len_1007682_34
   Rhea 12641, 12642; KEGG R01513; MetaNetX MNXR102527

5. Phosphoserine transaminase (PSERT), EC 2.6.1.52
   3-Phosphohydroxypyruvate + L-Glutamate → 2-Oxoglutarate + O-Phospho-L-serine  (cytosol)
   Genes: k141_138_flag_0_multi_232_9075_len_60339_7 or k141_184_flag_0_multi_229_9973_len_1007682_33 or k141_184_flag_0_multi_229_9973_len_1007682_740
   Rhea 14329, 14330; KEGG R04173; MetaNetX MNXR103225

6. Phosphoserine phosphatase (L-serine) (PSP_L), EC 3.1.3.3
   H2O + O-Phospho-L-serine → Phosphate + L-Serine  (cytosol)
   Rhea 21208, 21209; KEGG R00582; MetaNetX MNXR103260

7. Glycine hydroxymethyltransferase, reversible (GHMT2r), EC 2.1.2.1
   L-Serine + 5,6,7,8-Tetrahydrofolate ⇌ Glycine + H2O + 5,10-Methylenetetrahydrofolate  (cytosol)
   Genes: k141_123_flag_0_multi_227_2416_len_454359_172
   Rhea 15481, 15482; KEGG R00945; MetaNetX MNXR100142

8. L-serine deaminase (SERD_L), EC 4.3.1.15, 4.3.1.17, 4.3.1.19
   L-Serine → Ammonium + Pyruvate  (cytosol)
   Genes: k141_181_flag_1_multi_236_9896_len_272653_28 and k141_181_flag_1_multi_236_9896_len_272653_29
   Rhea 19169, 19170; KEGG R00220, R00223; MetaNetX MNXR104339

9. Sarcosine oxidase (SARCOX), EC 1.5.3.1
   H2O + O2 + Sarcosine → Formaldehyde + Glycine + Hydrogen peroxide  (cytosol)
   Genes: k141_46_flag_0_multi_255_5881_len_15000_9 or k141_99_flag_0_multi_226_8055_len_145127_10
   Rhea 13313, 13314; KEGG R00610; MetaNetX MNXR104272

10. D-serine deaminase (SERD_D), EC 4.3.1.18
   D-Serine → Ammonium + Pyruvate  (cytosol)
   Genes: k141_175_flag_0_multi_233_9605_len_199340_148
   Rhea 13977, 13978; KEGG R00221; MetaNetX MNXR104338